TCA cycle V (2-oxoglutarate synthase) in an organism or community that the file does not name
Subsystem of L_lactis_310 (DriesClose/Validation-PaRMMoSaHN), a genome-scale metabolic model of an organism or community that the file does not name. It holds 24 reactions and 7 genes.

reaction | equation | compartment | EC | gene rule | PMID
rxn00256_c0: acetyl-CoA:oxaloacetate C-acetyltransferase (thioester-hydrolysing) | H2O + Acetyl-CoA + Oxaloacetate -> H+ + CoA + Citrate | cytosol | 2.3.3.3, 2.3.3.16, 2.3.3.1, 4.1.3.7 | MAHDIM_03770 | -
rxn00973_c0: citrate hydroxymutase | Citrate <-> Isocitrate | cytosol | 4.2.1.3, 4.2.1.4 | MAHDIM_03775 | -
rxn00198_c0: Isocitrate:NADP+ oxidoreductase (decarboxylating) | NADP + Isocitrate -> CO2 + 2-Oxoglutarate + NADPH | cytosol | 1.1.1.42 | MAHDIM_03780 | -
rxn01387_c0: Isocitrate:NADP+ oxidoreductase (decarboxylating) | NADP + Isocitrate <-> H+ + NADPH + Oxalosuccinate | cytosol | 1.1.1.42 | MAHDIM_03780 | -
rxn00199_c0: oxalosuccinate carboxy-lyase (2-oxoglutarate-forming) | H+ + Oxalosuccinate -> CO2 + 2-Oxoglutarate | cytosol | 1.1.1.42 | MAHDIM_03780 | -
rxn15278_c0: Isocitrate:NADP+ oxidoreductase | NADP + D-threo-Isocitric acid <-> H+ + NADPH + Oxalosuccinate | cytosol | 1.1.1.42 | MAHDIM_03780 | -
rxn15279_c0: Isocitrate:NADP+ oxidoreductase | NADP + D-erythro-Isocitric acid <-> H+ + NADPH + Oxalosuccinate | cytosol | 1.1.1.42 | MAHDIM_03780 | -
rxn01388_c0: isocitrate hydro-lyase (cis-aconitate-forming) | Isocitrate <-> H2O + cis-Aconitate | cytosol | 4.2.1.3, 4.2.1.4 | MAHDIM_03775 | -
rxn00974_c0: citrate hydro-lyase (cis-aconitate-forming) | Citrate <-> H2O + cis-Aconitate | cytosol | 4.2.1.3, 4.2.1.4 | MAHDIM_03775 | -
rxn15280_c0: isocitrate hydro-lyase (cis-aconitate-forming) | D-threo-Isocitric acid <-> H2O + cis-Aconitate | cytosol | 4.2.1.3, 4.2.1.4 | MAHDIM_03775 | -
rxn15281_c0: isocitrate hydro-lyase (cis-aconitate-forming) | D-erythro-Isocitric acid <-> H2O + cis-Aconitate | cytosol | 4.2.1.3, 4.2.1.4 | MAHDIM_03775 | -
rxn15171_c0: citrate hydroxymutase | Citrate <-> D-threo-Isocitric acid | cytosol | 4.2.1.3, 4.2.1.4 | MAHDIM_03775 | -
rxn15022_c0: Isocitrate:NADP+ oxidoreductase (decarboxylating) | NADP + D-threo-Isocitric acid -> CO2 + 2-Oxoglutarate + NADPH | cytosol | 1.1.1.42 | MAHDIM_03780 | -
rxn15172_c0: citrate hydroxymutase | Citrate <-> D-erythro-Isocitric acid | cytosol | 4.2.1.3, 4.2.1.4 | MAHDIM_03775 | -
rxn15023_c0: Isocitrate:NADP+ oxidoreductase (decarboxylating) | NADP + D-erythro-Isocitric acid -> CO2 + 2-Oxoglutarate + NADPH | cytosol | 1.1.1.42 | MAHDIM_03780 | -
rxn00799_c0: (S)-malate hydro-lyase (fumarate-forming) | L-Malate <-> H2O + Fumarate | cytosol | 4.2.1.2 | - | -
rxn08527_c0: fumarate reductase | Fumarate + Menaquinol 8 -> Succinate + Menaquinone 8 | cytosol | 1.3.5.1 | (MAHDIM_02485 or MAHDIM_07070 or MAHDIM_07075) and MAHDIM_06420 | -
rxn00285_c0: Succinate:CoA ligase (ADP-forming) | ATP + CoA + Succinate <-> Phosphate + ADP + Succinyl-CoA | cytosol | 6.2.1.5 | - | -
rxn09272_c0: fumarate reductase complex (i.e. FRD, involved in anaerobic respiration, repressed in aerobic respiration) | Succinate + Ubiquinone-8 -> Fumarate + Ubiquinol-8 | cytosol | 1.3.5.1 | - | -
rxn08528_c0: fumarate reductase | Fumarate + 2-Demethylmenaquinol 8 -> Succinate + 2-Demethylmenaquinone 8 | cytosol | 1.3.5.1 | (MAHDIM_02485 or MAHDIM_07070 or MAHDIM_07075) and MAHDIM_06420 | -
rxn09417_c0: Succinic dehydrogenase | Succinate + Ubiquinone-6 -> Fumarate + Ubiquinol-6 | cytosol | 1.3.5.1 | - | -
rxn13706_c0: succinate dehydrogenase (menaquinol 7:0 proton) | Fumarate [cytosol] + mql7 [extracellular space] <-> Succinate [cytosol] + Menaquinone 7 [extracellular space] | several | 1.3.5.1 | (MAHDIM_02485 or MAHDIM_07070 or MAHDIM_07075) and MAHDIM_06420 | -
rxn13707_c0: succinate dehydrogenase (methylmenaquinol 7: 0proton) | Fumarate [cytosol] + methymenaquinol 7 [extracellular space] -> Succinate [cytosol] + methylmenaquinone 7 [extracellular space] | several | 1.3.5.1 | (MAHDIM_02485 or MAHDIM_07070 or MAHDIM_07075) and MAHDIM_06420 | -
rxn01731_c0: Itaconate:CoA ligase (ADP-forming) | H+ + ATP + CoA + Itaconate <-> Phosphate + ADP + Itaconyl-CoA | cytosol | 6.2.1.5 | - | -